Cardiolipin Biosynthesis CL(8:0/16:0/i-20:0/i-24:0) (SMP0234607)

Organism: Homo sapiens
Category: Metabolite Pathway / Metabolic

Summary:
Cardiolipin (CL) is an important component of the inner mitochondrial membrane where it constitutes about 20% of the total lipid composition. It is essential for the optimal function of numerous enzymes that are involved in mitochondrial energy metabolism (Wikipedia). Cardiolipin biosynthesis occurs mainly in the mitochondria, but there also exists an alternative synthesis route for CDP-diacylglycerol that takes place in the endoplasmic reticulum. This second route may supplement this pathway. All membrane-localized enzymes are coloured dark green in the image. First, dihydroxyacetone phosphate (or glycerone phosphate) from glycolysis is used by the cytosolic enzyme glycerol-3-phosphate dehydrogenase [NAD(+)] to synthesize sn-glycerol 3-phosphate. Second, the mitochondrial outer membrane enzyme glycerol-3-phosphate acyltransferase esterifies an acyl-group to the sn-1 position of sn-glycerol 3-phosphate to form 1-acyl-sn-glycerol 3-phosphate (lysophosphatidic acid or LPA). Third, the enzyme 1-acyl-sn-glycerol-3-phosphate acyltransferase converts LPA into phosphatidic acid (PA or 1,2-diacyl-sn-glycerol 3-phosphate) by esterifying an acyl-group to the sn-2 position of the glycerol backbone. PA is then transferred to the inner mitochondrial membrane to continue cardiolipin synthesis. Fourth, magnesium-dependent phosphatidate cytidylyltransferase catalyzes the conversion of PA into CDP-diacylglycerol. Fifth, CDP-diacylglycerol--glycerol-3-phosphate 3-phosphatidyltransferase synthesizes phosphatidylglycerophosphate (PGP). Sixth, phosphatidylglycerophosphatase and protein-tyrosine phosphatase dephosphorylates PGP to form phosphatidylglycerol (PG). Last, cardiolipin synthase catalyzes the synthesis of cardiolipin by transferring a phosphatidyl group from a second CDP-diacylglycerol to PG. It requires a divalent metal cation cofactor.

Proteins:
Glycerol-3-phosphate dehydrogenase [NAD(+)], cytoplasmic (GPD1, P21695); 1-Acyl-sn-glycerol-3-phosphate acyltransferase epsilon (AGPAT5, Q9NUQ2); Phosphatidate cytidylyltransferase 2 (CDS2, O95674); CDP-diacylglycerol--glycerol-3-phosphate 3-phosphatidyltransferase, mitochondrial (PGS1, Q32NB8); Phosphatidylglycerophosphatase and protein-tyrosine phosphatase 1 (PTPMT1, Q8WUK0); Cardiolipin synthase (CRLS1, Q9UJA2); Glycerol-3-phosphate acyltransferase

Genes in the diagram:
GPAM

Metabolites:
CDP-DG(i-20:0/i-24:0); Coenzyme A; Cytidine monophosphate; Cytidine triphosphate; Dihydroxyacetone phosphate; Glycerol 3-phosphate; Hydrogen Ion; LysoPA(8:0/0:0); NAD; NADH; Octanoyl-CoA; PA(8:0/16:0); PG(16:0/16:0); Phosphate; Pyrophosphate; Water

Reactions among these elements:
1. Dihydroxyacetone phosphate + NADH => Glycerol 3-phosphate + NAD; enzyme: Glycerol-3-phosphate dehydrogenase [NAD(+)], cytoplasmic (GPD1)
2. Octanoyl-CoA + Glycerol 3-phosphate => Coenzyme A + LysoPA(8:0/0:0); enzyme: Glycerol-3-phosphate acyltransferase (GPAM)

References:
PMID 16678169, PMID 21173190, PMID 22409430, PMID 18238778, PMID 16460752, PMID 24549054, PMID 7772607, PMID 14702039, PMID 17974005